Pyrimidine metabolism in an organism or community that the file does not name
Subsystem of 1496.6000.PATRIC.KEGGprot.bhi (csbl/cdifficile_diet_interactions), a genome-scale metabolic model of an organism or community that the file does not name. It holds 59 reactions and 55 genes.
The model file names no subsystems; reactions are grouped by the subsystem or pathway that their identifiers have in BiGG, VMH, KEGG or MetaCyc, so a group may be only a fragment of its pathway.
Gene identifiers with a prefix, such as cst:CLOST_0588, appear to be sequence matches in KEGG and can belong to other species.

reaction | equation | compartment | EC | gene rule | PMID
Dutp Pyrophosphatase | dUTP + H2O => dUMP + PPi + 2 H+ | cytosol | 3.6.1.19, 3.6.1.23 | cst:CLOST_0588 or cdf:CD630_24030 or ntr:B0W44_04475 or fat:DVK85_12320 | -
5'-Nucleotidase (Dump) | H2O + dUMP => Phosphate + Deoxyuridine | cytosol | 3.1.3.5 | cck:Ccar_23420 or csh:Closa_3590 or cdf:CD630_25370 or tco:Theco_1499 or caqu:CAQU_08040 | -
deoxyuridine:orthophosphate 2-deoxy-D-ribosyltransferase | Deoxyuridine + Phosphate <=> Uracil + deoxyribose-1-phosphate | cytosol | 2.4.2.1, 2.4.2.23, 2.4.2.3 | pdc:CDIF630_01374 or ols:Olsu_1422 or cdc:CD196_1084 | -
Uridine:Phosphate Alpha-D-Ribosyltransferase | Uridine + Phosphate <=> Ribose 1-phosphate + Uracil | cytosol | 2.4.2.2, 2.4.2.3 | pdc:CDIF630_01374 or cdf:CD630_16600 | -
UMP diphosphorylase | PRPP + Uracil => PPi + H+ + UMP | cytosol | 2.4.2.9 | cdf:CD630_25950 or cdf:CD630_34790 | -
Rxnqt-4150 | UMP + H2O => Phosphate + Uridine | cytosol | 3.1.3.5 | cck:Ccar_23420 or csh:Closa_3590 or cdf:CD630_25370 or tco:Theco_1499 or caqu:CAQU_08040 | -
ITP:uridine 5'-phosphotransferase | ITP + Uridine <=> H+ + IDP + UMP | cytosol | 2.7.1.48 | ial:IALB_0134 or cdf:CD630_05570 | -
ITP:cytidine 5'-phosphotransferase | ITP + Cytidine <=> CMP + H+ + IDP | cytosol | 2.7.1.48 | ial:IALB_0134 or cdf:CD630_05570 | -
Ump Kinase | ATP + H+ + UMP <=> ADP + UDP | cytosol | 2.7.4.14, 2.7.4.22, 2.7.4.4 | cdf:CD630_18160 or cdf:CD630_21380 | -
dUTP:uridine 5'-phosphotransferase | Uridine + dUTP <=> dUDP + H+ + UMP | cytosol | 2.7.1.48 | ial:IALB_0134 or cdf:CD630_05570 | -
dGTP:uridine 5'-phosphotransferase | dGTP + Uridine <=> dGDP + H+ + UMP | cytosol | 2.7.1.48 | ial:IALB_0134 or cdf:CD630_05570 | -
GTP:uridine 5'-phosphotransferase | GTP + Uridine <=> GDP + H+ + UMP | cytosol | 2.7.1.48 | ial:IALB_0134 or cdf:CD630_05570 | -
UTP:uridine 5'-phosphotransferase | UTP + Uridine <=> UDP + H+ + UMP | cytosol | 2.7.1.48 | ial:IALB_0134 or cdf:CD630_05570 | -
dCTP:uridine 5'-phosphotransferase | Uridine + dCTP <=> H+ + UMP + dCDP | cytosol | 2.7.1.48 | ial:IALB_0134 or cdf:CD630_05570 | -
dTTP:uridine 5'-phosphotransferase | Uridine + TTP <=> H+ + UMP + dTDP | cytosol | 2.7.1.48 | ial:IALB_0134 or cdf:CD630_05570 | -
ATP:uridine 5'-phosphotransferase | ATP + Uridine <=> ADP + H+ + UMP | cytosol | 2.7.1.48 | ial:IALB_0134 or cdf:CD630_05570 | -
dATP:uridine 5'-phosphotransferase | dATP + Uridine <=> H+ + UMP + dADP | cytosol | 2.7.1.48 | ial:IALB_0134 or cdf:CD630_05570 | -
dATP:cytidine 5'-phosphotransferase | dATP + Cytidine <=> dADP + CMP + H+ | cytosol | 2.7.1.48 | ial:IALB_0134 or cdf:CD630_05570 | -
Thymidylate Kinase | ATP + H+ + dTMP <=> dTDP + ADP | cytosol | 2.7.4.12, 2.7.4.13, 2.7.4.9 | cdf:CD630_35500 | -
dTTP:cytidine 5'-phosphotransferase | TTP + Cytidine <=> CMP + H+ + dTDP | cytosol | 2.7.1.48 | ial:IALB_0134 or cdf:CD630_05570 | -
Cytidylate Kinase | ATP + H+ + dCMP <=> dCDP + ADP | cytosol | 2.7.4.14, 2.7.4.25 | cdf:CD630_18160 | -
dCTP:cytidine 5'-phosphotransferase | dCTP + Cytidine <=> CMP + H+ + dCDP | cytosol | 2.7.1.48 | ial:IALB_0134 or cdf:CD630_05570 | -
dGTP:cytidine 5'-phosphotransferase | dGTP + Cytidine <=> CMP + H+ + dGDP | cytosol | 2.7.1.48 | ial:IALB_0134 or cdf:CD630_05570 | -
dUTP:cytidine 5'-phosphotransferase | dUTP + Cytidine <=> CMP + H+ + dUDP | cytosol | 2.7.1.48 | ial:IALB_0134 or cdf:CD630_05570 | -
Cytidine Deaminase | H2O + H+ + Cytidine <=> NH3 + Uridine | cytosol | 3.5.4.5 | cdf:CD630_24380 | -
Cytidine:orthophosphate alpha-D-ribosyltransferase | Cytosine + Ribose 1-phosphate => Cytidine + Phosphate | cytosol | 2.4.2.2 | pdc:CDIF630_01374 or cdf:CD630_16600 | -
UTP:cytidine 5'-phosphotransferase | UTP + Cytidine <=> UDP + CMP + H+ | cytosol | 2.7.1.48 | ial:IALB_0134 or cdf:CD630_05570 | -
ATP:cytidine 5'-phosphotransferase | ATP + Cytidine <=> ADP + CMP + H+ | cytosol | 2.7.1.-, 2.7.1.213, 2.7.1.48 | ial:IALB_0134 or cdf:CD630_05570 | -
GTP:cytidine 5'-phosphotransferase | GTP + Cytidine <=> GDP + CMP + H+ | cytosol | 2.7.1.-, 2.7.1.48 | ial:IALB_0134 or cdf:CD630_05570 | -
Thymidine:Phosphate Deoxy-Alpha-D-Ribosyltransferase | Phosphate + Thymidine <=> deoxyribose-1-phosphate + Thymine | cytosol | 2.4.2.2, 2.4.2.4 | pdc:CDIF630_01374 or cdf:CD630_16600 | -
5-Methylcytosine aminohydrolase | 5-Methylcytosine + H2O + H+ <=> Thymine + NH3 | cytosol | 3.5.4.1 | loki:Lokiarch_40350 | -
Deoxycytidine aminohydrolase | H2O + H+ + Deoxycytidine <=> NH3 + Deoxyuridine | cytosol | 3.5.4.14, 3.5.4.5 | cdf:CD630_24380 | -
ATP:deoxyuridine 5'-phosphotransferase | ATP + Deoxyuridine <=> ADP + H+ + dUMP | cytosol | 2.7.1.21 | - | -
Dcmp Aminohydrolase | H2O + H+ + dCMP <=> NH3 + dUMP | cytosol | 3.5.4.12 | cdf:CD630_18990 or cdf:CD630_34770 | -
5,10-Methylenetetrahydrofolate,Nadph:Dump C-Methyltransferase | 5-10-Methylenetetrahydrofolate + dUMP + FADH2 <=> FAD + Tetrahydrofolate + dTMP | cytosol | 2.1.1.148 | cdf:CD630_00540 | -
5'-nucleotidase (dTMP) | dTMP + H2O => Phosphate + Thymidine | cytosol | 3.1.3.35, 3.1.3.5 | cck:Ccar_23420 or csh:Closa_3590 or cdf:CD630_25370 or tco:Theco_1499 or caqu:CAQU_08040 | -
5'-Nucleotidase (Dcmp) | dCMP + H2O => Deoxycytidine + Phosphate | cytosol | 3.1.3.-, 3.1.3.5 | cck:Ccar_23420 or csh:Closa_3590 or cdf:CD630_25370 or tco:Theco_1499 or caqu:CAQU_08040 | -
2',3'-Cyclic UMP 3'-nucleotidohydrolase | 2',3'-Cyclic UMP + H2O <=> 3'-UMP + H+ | cytosol | 3.1.4.16 | cck:Ccar_23420 or psor:RSJ16_04590 or psor:RSJ16_04585 | -
3'-nucleotidase (3'-UMP) | H2O + 3'-UMP => Phosphate + Uridine | cytosol | 3.1.3.6 | cck:Ccar_23420 or psor:RSJ16_04590 or psor:RSJ16_04585 | -
Cytidine-5'-Monophosphate Phosphohydrolase | CMP + H2O => Phosphate + Cytidine | cytosol | 3.1.3.5, 3.1.3.91 | cck:Ccar_23420 or csh:Closa_3590 or cdf:CD630_25370 or tco:Theco_1499 or caqu:CAQU_08040 | -
2',3'-Cyclic CMP 3'-nucleotidohydrolase | 2',3'-Cyclic CMP + H2O <=> 3'-CMP + H+ | cytosol | 3.1.4.16 | cck:Ccar_23420 or psor:RSJ16_04590 or psor:RSJ16_04585 | -
3'-nucleotidase (3'-cMP) | H2O + 3'-CMP => Phosphate + Cytidine | cytosol | 3.1.3.6 | cck:Ccar_23420 or psor:RSJ16_04590 or psor:RSJ16_04585 | -
ODCase | Orotidylic acid + H+ => CO2 + UMP | cytosol | 4.1.1.23 | cdf:CD630_35920 | -
OPRT | PPi + H+ + Orotidylic acid <=> Orotate + PRPP | cytosol | 2.4.2.10 | cdf:CD630_01870 | -
(S)-Dihydroorotate:Nad+ Oxidoreductase | NAD + S-Dihydroorotate <=> NADH + H+ + Orotate | cytosol | 1.3.1.14, 1.3.3.2 | abi:Aboo_0832 or roc:HF520_15120 or tsu:Tresu_2513 or cdf:CD630_01860 | -
Dihydroorotase | N-Carbamoyl-L-aspartate + H+ <=> S-Dihydroorotate + H2O | cytosol | 3.5.2.3 | cdc:CD196_1398 or str:Sterm_0675 or cdf:CD630_36430 | -
Dihydroorotate Dehydrogenase (Ambiguous) | O2 + S-Dihydroorotate => H2O2 + Orotate | cytosol | 1.3.3.1, 1.3.98.1 | cdc:CD196_1941 | -
Cytidylate Kinase | ATP + CMP + H+ <=> CDP + ADP | cytosol | 2.7.4.14, 2.7.4.25 | cdf:CD630_18160 | -
Thioredoxin Reductase (Nadph) | trdox + NADPH + H+ <=> trdrd + NADP | cytosol | 1.6.4.5, 1.8.1.9 | cdf:CD630_23560 or mkr:MKOR_10210 or cdf:CD630_21170 or chy:CHY_0560 or mcht:MCHIJ_41150 or pdc:CDIF630_01876 | -
CARBPSYN-RXN | H2O + 2 ATP + L-Glutamine + H2CO3 => 2 ADP + Phosphate + L-Glutamate + 2 H+ + Carbamoylphosphate | cytosol | 6.3.5.5 | ctc:CTC_01706 or cdf:CD630_35880 or haxi:HAALTHF_04080n or cdf:CD630_35910 or cdf:CD630_35890 or cdf:CD630_35900 | -
Dihydropyrimidinase | Hydrouracil + H2O <=> H+ + 3-Ureidopropanoate | cytosol | 3.5.2.2 | cdf:CD630_20830 or cdf:CD630_31780 | -
Beta-ureidopropionase | 3-Ureidopropanoate + H2O + 2 H+ => CO2 + NH3 + beta-Alanine | cytosol | 3.5.1.6 | rge:RGE_10000 | -
5,6-Dihydrothymine amidohydrolase | Dihydrothymine + H2O <=> 3-Ureidoisobutyrate + H+ | cytosol | 3.5.2.2 | cdf:CD630_20830 or cdf:CD630_31780 | -
3-Ureidoisobutyrate amidohydrolase | 3-Ureidoisobutyrate + H2O + 2 H+ => L-3-Amino-isobutyrate + CO2 + NH3 | cytosol | 3.5.1.6 | rge:RGE_10000 | -
3-Hydroxypropionate:Nadp+ Oxidoreductase | Hydracrylic acid + NADP <=> 3-Oxopropanoate + NADPH + H+ | cytosol | 1.1.1.-, 1.1.1.298 | ccun:CCUN_0826 | -
Cytosine aminohydrolase | H2O + H+ + Cytosine => NH3 + Uracil | cytosol | 3.5.4.1 | loki:Lokiarch_40350 | -
P1,P4-Bis(5'-Uridyl)-Tetraphosphate Uridylohydrolase | UppppU + H2O => UTP + H+ + UMP | cytosol | 3.6.1.17 | tth:TT_C1859 | -
CTP synthase | L-Glutamine + UTP + H2O + ATP => CTP + ADP + Phosphate + L-Glutamate + 2 H+ | cytosol | 6.3.4.2 | hhm:BN341_18130 | -
Utp:Ammonia Ligase (Adp-Forming) | ATP + NH3 + UTP => ADP + Phosphate + CTP + 2 H+ | cytosol | 6.3.4.2 | hhm:BN341_18130 | -

Genes: cst:CLOST_0588, cdf:CD630_24030, ntr:B0W44_04475, fat:DVK85_12320, rge:RGE_10000, pdc:CDIF630_01374, cdf:CD630_16600, ols:Olsu_1422, cdc:CD196_1084, cck:Ccar_23420, csh:Closa_3590, cdf:CD630_25370, tco:Theco_1499, caqu:CAQU_08040, psor:RSJ16_04590, psor:RSJ16_04585, hhm:BN341_18130, cdf:CD630_18990, cdf:CD630_34770, cdf:CD630_35920, cdf:CD630_25950, cdf:CD630_34790, cdf:CD630_01870, cdc:CD196_1398, str:Sterm_0675, cdf:CD630_36430, cdf:CD630_18160, cdf:CD630_21380, cdf:CD630_35500, cdf:CD630_23560, mkr:MKOR_10210, cdf:CD630_21170, chy:CHY_0560, mcht:MCHIJ_41150, pdc:CDIF630_01876, ial:IALB_0134, cdf:CD630_05570, abi:Aboo_0832, roc:HF520_15120, tsu:Tresu_2513, cdf:CD630_01860, ctc:CTC_01706, cdf:CD630_35880, haxi:HAALTHF_04080n, cdf:CD630_35910, cdf:CD630_35890, cdf:CD630_35900, cdc:CD196_1941, cdf:CD630_24380, cdf:CD630_20830, cdf:CD630_31780, ccun:CCUN_0826, loki:Lokiarch_40350, cdf:CD630_00540, tth:TT_C1859